One subsystem of KBase model GCF_000953635.1, a genome-scale metabolic model of Legionella micdadei: 22 reactions and 11 genes.
The model file names no subsystems; reactions are grouped by the subsystem or pathway that their identifiers have in BiGG, VMH, KEGG or MetaCyc, so a group may be only a fragment of its pathway.

reaction | equation | compartment | EC | gene rule | PMID
Uroporphyrinogen I carboxy-lyase | 4 H+ + UroporphyrinogenI ⇌ 4 CO2 + CoproporphyrinogenI | cytosol | 4.1.1.37 | LMI_RS12425 | -
5-aminolevulinate hydro-lyase (adding 5-aminolevulinate and cyclizing; porphobilinogen-forming) | 2 5-Aminolevulinate → 2 H2O + H+ + Porphobilinogen | cytosol | 4.2.1.24 | LMI_RS04870 | -
porphobilinogen:(4-[2-carboxyethyl]-3-[carboxymethyl]pyrrol-2-yl)methyltransferase (hydrolysing) | H2O + 4 Porphobilinogen → 4 NH3 + Hydroxymethylbilane | cytosol | 2.5.1.61, 4.3.1.8 | LMI_RS13275 | -
Hydroxymethylbilane hydro-lyase(cyclizing) | Hydroxymethylbilane ⇌ H2O + UroporphyrinogenIII | cytosol | 4.2.1.75 | LMI_RS13280 | -
Uroporphyrinogen-III carboxy-lyase | 4 H+ + UroporphyrinogenIII ⇌ 4 CO2 + CoproporphyrinogenIII | cytosol | 4.1.1.37 | LMI_RS12425 | -
Coproporphyrinogen:oxygen oxidoreductase(decarboxylating) | O2 + 2 H+ + CoproporphyrinogenIII ⇌ 2 H2O + 2 CO2 + ProtoporphyrinogenIX | cytosol | 1.3.3.3 | LMI_RS06035 | -
Protoporphyrinogen-IX:oxygen oxidoreductase | 3 O2 + 2 ProtoporphyrinogenIX → 6 H2O + 2 Protoporphyrin | cytosol | 1.3.3.4 | - | -
protoheme ferro-lyase (protoporphyrin-forming) | Protoporphyrin + Fe2+ ⇌ Heme + 2 H+ | cytosol | 4.99.1.1 | LMI_RS04305 | -
protoheme IX farnesyltransferase | H2O + Heme + Farnesyldiphosphate ⇌ PPi + H+ + hemeO | cytosol | 2.5.1.- | LMI_RS04235 | -
S-Adenosyl-L-methionine:uroporphyrin-III C-methyltransferase | 2 S-Adenosyl-L-methionine + UroporphyrinogenIII → 2 S-Adenosyl-homocysteine + H+ + Precorrin 2 | cytosol | 2.1.1.107 | - | -
S-Adenosyl-L-methionine:uroporphyrin-III C-methyltransferase | NAD + Precorrin 2 → NADH + 2 H+ + Sirohydrochlorin | cytosol | 1.3.1.76 | - | -
S-Adenosyl-L-methionine:uroporphyrin-III C-methyltransferase | Sirohydrochlorin + Fe2+ → 2 H+ + Siroheme | cytosol | 4.99.1.4 | - | -
(S)-4-Amino-5-oxopentanoate 4,5-aminomutase | 5-Aminolevulinate ⇌ L-Glutamate1-semialdehyde | cytosol | 5.4.3.8 | LMI_RS07010 | -
L-glutamate-semialdehyde: NADP+ oxidoreductase(L-glutamyl-tRNA(Glu)-forming) | NADPH + H+ + L-Glutamyl-tRNA-Glu ⇌ NADP + L-Glutamate1-semialdehyde + tRNA-Glu | cytosol | 1.2.1.70 | LMI_RS11575 | -
L-Glutamate:tRNA(Glu) ligase (AMP-forming) | ATP + L-Glutamate + tRNA-Glu → PPi + AMP + H+ + L-Glutamyl-tRNA-Glu | cytosol | 6.1.1.17, 6.1.1.24 | LMI_RS11215 | -
Fe(II):oxygen oxidoreductase | O2 + 4 H+ + 4 Fe2+ ⇌ 2 H2O + 4 fe3 | cytosol | 1.16.3.1 | LMI_RS11170 | -
ATP:cobinamide Cobeta-adenosyltransferase | ATP + H+ + Cobinamide → Triphosphate + Adenosyl cobinamide | cytosol | 2.5.1.17 | - | -
Adenosyl cobinamide kinase | ATP + Adenosyl cobinamide → ADP + H+ + Adenosyl cobinamide phosphate | cytosol | 2.7.1.156 | - | -
Adenosyl cobinamide phosphate guanyltransferase | GTP + Adenosyl cobinamide phosphate → PPi + H+ + Adenosylcobinamide-GDP | cytosol | 2.7.7.62 | - | -
Adenosylcobalamin 5'-phosphate synthase | alpha-Ribazole + Adenosylcobinamide-GDP → H+ + GMP + Calomide | cytosol | 2.7.8.26 | - | -
Nicotinate-nucleotide:dimethylbenzimidazole phospho-D-ribosyltransferase | Nicotinate ribonucleotide + Dimethylbenzimidazole → H+ + Niacin + alpha-Ribazole 5'-phosphate | cytosol | 2.4.2.21 | - | -
alpha-ribazole 5-phosphate phosphatase | H2O + alpha-Ribazole 5'-phosphate → Phosphate + alpha-Ribazole | cytosol | 3.1.3.73 | - | -

Subsystem: Porphyrin and chlorophyll metabolism